AGORA2 Staphylococcus aureus subsp aureus MSSA476: Glyoxylate and dicarboxylate metabolism
Organism: Staphylococcus aureus subsp aureus MSSA476
7 reactions and 9 genes.

reaction | equation | compartment | EC | gene rule | PMID
Formate Dehydrogenase | Formate + Nicotinamide adenine dinucleotide => Carbon dioxide + Nicotinamide adenine dinucleotide - reduced | cytosol | 1.2.1.2 | SAS_RS11965 or SAS_RS00775 or SAS_RS11810 | -
Glycoaldehyde:CO2 ligase | Carbon dioxide + glycolaldehyde => proton + 3-hydroxypyruvate | cytosol | 4.1.1.40 | - | -
glu-L[c]:ferredoxin oxidoreductase (transaminating) | Oxidized ferredoxin + 2 L-glutamate <=> 2-Oxoglutarate + Reduced ferredoxin + L-glutamine | cytosol | 1.4.7.1 | 282459.5.2444_5.peg | -
Glyoxylate Oxidase | glyoxylate + Water + Nicotinamide adenine dinucleotide => 2 proton + Nicotinamide adenine dinucleotide - reduced + oxalate(2-) | cytosol | - | SAS_RS10020 or SAS_RS11010 | -
Glycolate dehydrogenase (NAD) | glyoxylate + proton + Nicotinamide adenine dinucleotide - reduced => glycolate + Nicotinamide adenine dinucleotide | cytosol | 1.1.1.26 | (SAS_RS04285 or SAS_RS11940) and (SAS_RS04285 or SAS_RS11940) | -
Glycolate Dehydrogenase (NADP) | glyoxylate + proton + Nicotinamide adenine dinucleotide phosphate - reduced => glycolate + Nicotinamide adenine dinucleotide phosphate | cytosol | 1.1.1.79 | (SAS_RS11940 or SAS_RS04285) and (SAS_RS04285 or SAS_RS11940) | -
Phosphoglycolate Phosphatase | 2-phosphonatoglycolate(3-) + Water => glycolate + hydrogenphosphate | cytosol | 3.1.3.18 | SAS_RS12025 | -

Genes: SAS_RS11965, SAS_RS00775, SAS_RS11810, 282459.5.2444_5.peg, SAS_RS10020, SAS_RS11010, SAS_RS04285, SAS_RS11940, SAS_RS12025